One subsystem of E3R11 (sirno/niche_expansion_data), a genome-scale metabolic model of an organism or community that the file does not name: 5 reactions and 2 genes.
The model file names no subsystems; reactions are grouped by the subsystem or pathway that their identifiers have in BiGG, VMH, KEGG or MetaCyc, so a group may be only a fragment of its pathway.

1. Nicotinate-mononucleotide adenylyltransferase, EC 6.3.5.1
   ATP + Deamino-NAD+ + L-Glutamine + H2O -> AMP + L-Glutamate + H+ + NAD+ + Diphosphate  (cytosol)
   Genes: SEED_fig_6666666_304704_peg_1043

2. Nicotinamide ribonucleotide phosphohydrolase, EC 3.1.3.5
   H2O + NMN -> Phosphate + N Ribosylnicotinamide C11H15N2O5  (cytosol)
   Genes: SEED_fig_6666666_304704_peg_889

3. Purine nucleoside phosphorylase, EC 2.4.2.1
   Phosphate + N Ribosylnicotinamide C11H15N2O5 <-> H+ + Nicotinamide + Alpha-D-Ribose 1-phosphate  (cytosol)

4. Nucleotide phosphatase, EC 2.4.2.1
   H+ + Nicotinate + Alpha-D-Ribose 1-phosphate -> Phosphate + Nicotinate D-ribonucleoside  (cytosol)

5. Nicotinate D-ribonucleotide synthase (ATP), EC 2.7.1.173
   ATP + Nicotinate D-ribonucleoside -> ADP + H+ + Nicotinate D-ribonucleotide  (cytosol)
   Genes: SEED_fig_6666666_304704_peg_889

Subsystem: NAD Metabolism